One subsystem of Mergem of  translated to metanetx (mergem v1.1.0) (natJimenez/eukaryo_methods), a genome-scale metabolic model of an organism or community that the file does not name: 4 reactions and 4 genes.

reaction | equation | compartment | EC | gene rule | PMID
inositol-3-phosphate synthase | D-glucopyranose 6-phosphate => 1D-myo-inositol 3-monophosphate | cytosol | - | gp_EGV__NINE____SEVEN____FOUR____THREE____NINE______FOUR____SIX______ONE__ | -
RXN-10984 | D-myo-inositol (3,4,6)-trisphosphate + ATP => H+ + D-myo-inositol (1,3,4,6)-tetrakisphosphate + ADP | cytosol | - | gp_EGW__ONE____THREE____THREE____NINE____THREE______FOUR____SIX______ONE__ | -
inositol 1,3,4,6-tetrakisphosphate 5-kinase | D-myo-inositol (1,3,4,6)-tetrakisphosphate + ATP => H+ + D-myo-inositol 1,3,4,5,6-pentakisphosphate + ADP | cytosol | - | gp_EGV__NINE____TWO____TWO____FOUR____NINE______FOUR____SIX______ONE__ | -
inositol-1,3,4,5,6-pentakisphosphate 2-kinase | D-myo-inositol 1,3,4,5,6-pentakisphosphate + ATP => H+ + phytate + ADP | cytosol | - | gp_EGV__NINE____NINE____EIGHT____ZERO____FIVE______FOUR____SIX______ONE__ | -

Genes: gp_EGV__NINE____TWO____TWO____FOUR____NINE______FOUR____SIX______ONE__, gp_EGV__NINE____SEVEN____FOUR____THREE____NINE______FOUR____SIX______ONE__, gp_EGW__ONE____THREE____THREE____NINE____THREE______FOUR____SIX______ONE__, gp_EGV__NINE____NINE____EIGHT____ZERO____FIVE______FOUR____SIX______ONE__

Subsystem: 1D-myo-inositol hexakisphosphate biosynthesis IV (Dictyostelium)